Transport in Bradyrhizobium diazoefficiens USDA 110
Subsystem of Bradyrhizobium japonicum USDA 110 (ModelSEED/ProjectNotebooks), a genome-scale metabolic model of Bradyrhizobium diazoefficiens USDA 110. It holds 107 reactions and 186 genes.
The model file names no subsystems; reactions are grouped by the subsystem or pathway that their identifiers have in BiGG, VMH, KEGG or MetaCyc, so a group may be only a fragment of its pathway.

1. D-Xylose-ABC transport (rxn05167)
   H2O [cytosol] + ATP [cytosol] + Xylose [extracellular space] → H+ [cytosol] + ADP [cytosol] + Xylose [cytosol] + Phosphate [cytosol]
   Genes: peg_5783 and peg_5782

2. L-Valine-ABC transport (rxn05168), EC 3.6.3.22
   L-Valine [extracellular space] + H2O [cytosol] + ATP [cytosol] → H+ [cytosol] + ADP [cytosol] + L-Valine [cytosol] + Phosphate [cytosol]
   Genes: peg_3355 or peg_6898 or peg_3356 or peg_6897 or peg_3357 or peg_5964 or peg_5673 or peg_5672 or peg_3353 or peg_6896 or peg_3354 or peg_5674 or peg_5671 or peg_3616 or peg_3617 or peg_2018 or peg_3618 or peg_2017 or peg_3614 or peg_3615

3. Putrescine-ABC transport (rxn05163), EC 3.6.3.31
   Putrescine [extracellular space] + H2O [cytosol] + ATP [cytosol] → H+ [cytosol] + ADP [cytosol] + Putrescine [cytosol] + Phosphate [cytosol]
   Genes: peg_6645 and peg_6644 and peg_6647 and peg_6646 and peg_7104 and peg_7105 and peg_7103 and peg_3806

4. Maltose-ABC transport (rxn05170), EC 3.6.3.18, 3.6.3.19, 3.A.1.1.-
   Maltose [extracellular space] + H2O [cytosol] + ATP [cytosol] → H+ [cytosol] + ADP [cytosol] + Phosphate [cytosol] + Maltose [cytosol]
   Genes: peg_1895 or peg_3917 or peg_6355 or peg_6354 or peg_3919 or peg_3920

5. Nitrate-ABC transport (rxn05171), EC 3.6.3.26, 7.3.2.e
   H2O [cytosol] + ATP [cytosol] + Nitrate [extracellular space] → H+ [cytosol] + Nitrate [cytosol] + ADP [cytosol] + Phosphate [cytosol]
   Genes: peg_6455

6. Nitrate reductase (Menaquinol-8) (rxn10121)
   2 H+ [cytosol] + Nitrate [cytosol] + Menaquinol 8 [cytosol] ⇌ Menaquinone 8 [cytosol] + H2O [cytosol] + Nitrite [cytosol] + 2 H+ [extracellular space]
   Genes: peg_2809 or peg_7038 or peg_4570

7. Nitrate reductase (Ubiquinol-8) (rxn10120), EC 1.7.99.4
   2 H+ [cytosol] + Nitrate [cytosol] + Ubiquinol-8 [cytosol] ⇌ Ubiquinone-8 [cytosol] + H2O [cytosol] + Nitrite [cytosol] + 2 H+ [extracellular space]
   Genes: peg_2809 or peg_7038 or peg_7039 or peg_4570 or peg_7040

8. nitrite transport in via proton symport (rxn05625)
   Nitrite [extracellular space] + H+ [extracellular space] ⇌ H+ [cytosol] + Nitrite [cytosol]
   Genes: peg_2806

9. Hydrogenase (menaquinone8: 2 protons) (rxn10119), EC 1.18.99.1
   2 H+ [cytosol] + Menaquinone 8 [cytosol] + H2 [cytosol] → 2 H+ [extracellular space] + Menaquinol 8 [cytosol]
   Genes: peg_6942 or peg_6941 or peg_6944 or peg_6943 or peg_1721 or peg_1720

10. cytochrome oxidase bd (menaquinol-8: 2 protons) (rxn10806)
   2 H+ [cytosol] + 0.5 O2 [cytosol] + Menaquinol 8 [cytosol] → Menaquinone 8 [cytosol] + H2O [cytosol] + 2 H+ [extracellular space]
   Genes: peg_2485 or peg_150 or peg_282 or peg_151 or peg_283 or peg_152 or peg_2486 or peg_149 or peg_512 or peg_3728 or peg_3729 or peg_2717 or peg_2716 or peg_2715 or peg_2714

11. nitrate transport in via proton symport (rxn05627)
   H+ [extracellular space] + Nitrate [extracellular space] ⇌ H+ [cytosol] + Nitrate [cytosol]
   Genes: peg_2806

12. Taurine-ABC transport (rxn05172), EC 3.6.3.36, 3.A.1.17.-
   H2O [cytosol] + ATP [cytosol] + Taurine [extracellular space] → H+ [cytosol] + ADP [cytosol] + Taurine [cytosol] + Phosphate [cytosol]
   Genes: peg_7009 or peg_919 or peg_7008 or peg_6454 or peg_6453 or peg_6456 or peg_6455 or peg_6450 or peg_7011

13. sn-Glycerol ABC transport (rxn05158), EC 3.6.3.20, 7.6.2.j
   Glycerol-3-phosphate [extracellular space] + H2O [cytosol] + ATP [cytosol] → H+ [cytosol] + Glycerol-3-phosphate [cytosol] + ADP [cytosol] + Phosphate [cytosol]
   Genes: peg_2438 or peg_2437 or peg_730 or peg_731 or peg_732 or peg_2439 or peg_733

14. L-Aspartate-ABC transport (rxn05152), EC 3.6.3.21
   H2O [cytosol] + ATP [cytosol] + L-Aspartate [extracellular space] → H+ [cytosol] + L-Aspartate [cytosol] + ADP [cytosol] + Phosphate [cytosol]
   Genes: peg_7599 and peg_7600 and peg_7597 and peg_7598

15. Sulfate-ABC transport (rxn05153), EC 3.6.3.25
   Sulfate [extracellular space] + H2O [cytosol] + ATP [cytosol] → H+ [cytosol] + Sulfate [cytosol] + ADP [cytosol] + Phosphate [cytosol]
   Genes: peg_1484 and peg_1483 and peg_1482 and peg_1485

16. sulfate transport in via proton symport (rxn05651), EC 2.A.53.-.-
   Sulfate [extracellular space] + H+ [extracellular space] ⇌ H+ [cytosol] + Sulfate [cytosol]
   Genes: UNIVERSAL

17. L-Leucine-ABC transport (rxn05161), EC 3.6.3.22
   L-Leucine [extracellular space] + H2O [cytosol] + ATP [cytosol] → H+ [cytosol] + ADP [cytosol] + L-Leucine [cytosol] + Phosphate [cytosol]
   Genes: peg_3355 or peg_6898 or peg_3356 or peg_6897 or peg_3357 or peg_5964 or peg_5673 or peg_5672 or peg_3353 or peg_5675 or peg_6896 or peg_3354 or peg_5674 or peg_5671 or peg_3616 or peg_3617 or peg_2018 or peg_3618 or peg_2017 or peg_3614 or peg_3615

18. L-Isoleucine-ABC transport (rxn05179), EC 3.6.3.22
   L-Isoleucine [extracellular space] + H2O [cytosol] + ATP [cytosol] → H+ [cytosol] + ADP [cytosol] + Phosphate [cytosol] + L-Isoleucine [cytosol]
   Genes: peg_3355 or peg_6898 or peg_3356 or peg_6897 or peg_3357 or peg_5964 or peg_5673 or peg_5672 or peg_3353 or peg_6896 or peg_3354 or peg_5674 or peg_5671 or peg_3616 or peg_3617 or peg_2018 or peg_3618 or peg_2017 or peg_3614 or peg_3615

19. Nickel-ABC transport (rxn05174), EC 3.6.3.24, 7.2.2.i
   H2O [cytosol] + ATP [cytosol] + Ni2+ [extracellular space] → H+ [cytosol] + ADP [cytosol] + Ni2+ [cytosol] + Phosphate [cytosol]
   Genes: peg_6910 or peg_6949

20. Spermidine-ABC transport (rxn05175), EC 3.6.3.31
   Spermidine [extracellular space] + H2O [cytosol] + ATP [cytosol] → H+ [cytosol] + ADP [cytosol] + Spermidine [cytosol] + Phosphate [cytosol]
   Genes: peg_6645 and peg_6644 and peg_6647 and peg_6646 and peg_7104 and peg_7105 and peg_7103 and peg_3806

21. Thiosulfate-ABC transport (rxn05176), EC 3.6.3.25, 7.3.2.d
   H2S2O3 [extracellular space] + H2O [cytosol] + ATP [cytosol] → H+ [cytosol] + H2S2O3 [cytosol] + ADP [cytosol] + Phosphate [cytosol]
   Genes: peg_1482 or peg_1485

22. D-Methionine-ABC transport (rxn05183), EC 7.4.2.j
   D-Methionine [extracellular space] + H2O [cytosol] + ATP [cytosol] → H+ [cytosol] + ADP [cytosol] + D-Methionine [cytosol] + Phosphate [cytosol]
   Genes: peg_4501 and peg_4502 and peg_6903

23. Isethionate transport via ABC system (rxn05594)
   H2O [cytosol] + ATP [cytosol] + Isethionate [extracellular space] → H+ [cytosol] + Isethionate [cytosol] + ADP [cytosol] + Phosphate [cytosol]
   Genes: peg_7009 or peg_919 or peg_7008 or peg_6454 or peg_6453 or peg_6456 or peg_6450 or peg_7011

24. cysteate transport via ABC system (rxn05599)
   H2O [cytosol] + ATP [cytosol] + L-Cysteate [extracellular space] → H+ [cytosol] + ADP [cytosol] + Phosphate [cytosol] + L-Cysteate [cytosol]
   Genes: peg_7009 or peg_919 or peg_7008 or peg_6454 or peg_6453 or peg_6456 or peg_6450 or peg_7011

25. Orthophosphate-ABC transport (rxn05145), EC 3.6.3.27, 3.A.1.7.-, 7.3.2.1
   Phosphate [extracellular space] + H2O [cytosol] + ATP [cytosol] ⇌ H+ [cytosol] + ADP [cytosol] + 2 Phosphate [cytosol]
   Genes: peg_1091 and peg_1094 and peg_1092

26. L-Glutamate-ABC transport (rxn05146), EC 3.6.3.21
   L-Glutamate [extracellular space] + H2O [cytosol] + ATP [cytosol] → H+ [cytosol] + ADP [cytosol] + L-Glutamate [cytosol] + Phosphate [cytosol]
   Genes: peg_7599 and peg_7600 and peg_7597 and peg_7598

27. GLUt4i (rxn05298)
   Na+ [extracellular space] + L-Glutamate [extracellular space] ⇌ Na+ [cytosol] + L-Glutamate [cytosol]
   Genes: peg_4017

28. GLUt2 (rxn05297)
   L-Glutamate [extracellular space] + H+ [extracellular space] ⇌ H+ [cytosol] + L-Glutamate [cytosol]
   Genes: peg_4017

29. cytochrome oxidase bo3 (ubiquinol-8: 2.5 protons) (rxn10113)
   2.5 H+ [cytosol] + Ubiquinol-8 [cytosol] + 0.5 O2 [cytosol] → Ubiquinone-8 [cytosol] + H2O [cytosol] + 2.5 H+ [extracellular space]
   Genes: peg_2485 or peg_150 or peg_282 or peg_151 or peg_283 or peg_152 or peg_2486 or peg_149 or peg_512 or peg_3728 or peg_3729 or peg_2717 or peg_2716 or peg_2715 or peg_2714

30. hydrogenase (ubiquinone-8: 2 protons) (rxn10118), EC 1.18.99.1
   2 H+ [cytosol] + Ubiquinone-8 [cytosol] + H2 [cytosol] → Ubiquinol-8 [cytosol] + 2 H+ [extracellular space]
   Genes: peg_6942 or peg_6941 or peg_6339 or peg_6944 or peg_6943 or peg_6344 or peg_283 or peg_6343 or peg_6940 or peg_6340 or peg_1722 or peg_1721 or peg_3728 or peg_1720 or peg_6947

31. Hydrogenase (Demethylmenaquinone-8: 2 protons) (rxn10117), EC 1.18.99.1
   2 H+ [cytosol] + 2-Demethylmenaquinone 8 [cytosol] + H2 [cytosol] → 2-Demethylmenaquinol 8 [cytosol] + 2 H+ [extracellular space]
   Genes: peg_6942 or peg_6941 or peg_6944 or peg_6943 or peg_1721 or peg_1720

32. Lead (Pb+2) ABC transporter (rxn10344)
   Pb [cytosol] + H2O [cytosol] + ATP [cytosol] → H+ [cytosol] + Pb [extracellular space] + ADP [cytosol] + Phosphate [cytosol]
   Genes: peg_700

33. Mercury (Hg+2) ABC transporter (rxn10343)
   Hg2+ [cytosol] + H2O [cytosol] + ATP [cytosol] → H+ [cytosol] + Hg2+ [extracellular space] + ADP [cytosol] + Phosphate [cytosol]
   Genes: peg_700

34. 3-phenylpropionate transport via proton symport, reversible (rxn10133)
   Phenylpropanoate [extracellular space] + H+ [extracellular space] ⇌ H+ [cytosol] + Phenylpropanoate [cytosol]
   Genes: peg_5896

35. arginine/ornithine antiporter (rxn10131)
   Ornithine [cytosol] + L-Arginine [extracellular space] ⇌ Ornithine [extracellular space] + L-Arginine [cytosol]
   Genes: peg_7311 or peg_7323

36. NAD(P) transhydrogenase (rxn10125), EC 1.6.1.1
   NADP [cytosol] + NADH [cytosol] + 2 H+ [extracellular space] ⇌ 2 H+ [cytosol] + NADPH [cytosol] + NAD [cytosol]
   Genes: peg_7126 and peg_7124 and peg_7125

37. NADH dehydrogenase (ubiquinone-8 & 3.5 protons) (rxn10122), EC 1.6.5.3
   4.5 H+ [cytosol] + Ubiquinone-8 [cytosol] + NADH [cytosol] ⇌ NAD [cytosol] + Ubiquinol-8 [cytosol] + 3.5 H+ [extracellular space]
   Genes: peg_4907 and peg_4918 and peg_4908 and peg_4919 and peg_4909 and peg_4914 and peg_4904 and peg_4905 and peg_4916 and peg_4906 and peg_4917 and peg_4910 and peg_4911 and peg_4912

38. Fe3+-ABC transport (rxn05195), EC 3.6.3.30, 7.2.2.e
   H2O [cytosol] + ATP [cytosol] + fe3 [extracellular space] → H+ [cytosol] + ADP [cytosol] + fe3 [cytosol] + Phosphate [cytosol]
   Genes: UNIVERSAL

39. Uracil ion-coupled transport (rxn05197), EC 2.A.40.-.-
   H+ [extracellular space] + Uracil [extracellular space] ⇌ H+ [cytosol] + Uracil [cytosol]
   Genes: peg_3347

40. magnesium transport via ABC system (rxn10571), EC 3.6.3.2, 7.2.2.m
   Mg [extracellular space] + H2O [cytosol] + ATP [cytosol] → H+ [cytosol] + ADP [cytosol] + Mg [cytosol] + Phosphate [cytosol]
   Genes: UNIVERSAL

41. L-malate transport in via proton symport (rxn05605), EC 2.A.56.-.-
   L-Malate [extracellular space] + H+ [extracellular space] ⇌ H+ [cytosol] + L-Malate [cytosol]
   Genes: peg_3840 or peg_1718 or peg_4298 or peg_6145 or peg_7187 or peg_3723 or peg_7095

42. L-lactate reversible transport via proton symport (rxn05602)
   H+ [extracellular space] + L-Lactate [extracellular space] ⇌ H+ [cytosol] + L-Lactate [cytosol]
   Genes: peg_7536

43. Maltotriose transport via ABC system (rxn05608), EC 3.6.3.18
   Amylotriose [extracellular space] + H2O [cytosol] + ATP [cytosol] → H+ [cytosol] + Amylotriose [cytosol] + ADP [cytosol] + Phosphate [cytosol]
   Genes: peg_6355 and peg_6354

44. MOPS transport via ABC system (rxn05620)
   MOPS [extracellular space] + H2O [cytosol] + ATP [cytosol] → H+ [cytosol] + MOPS [cytosol] + ADP [cytosol] + Phosphate [cytosol]
   Genes: peg_7009 or peg_919 or peg_7008 or peg_6454 or peg_6453 or peg_6456 or peg_6450 or peg_7011

45. methanesulfonate transport via ABC system (rxn05621)
   H2O [cytosol] + ATP [cytosol] + methanesulfonate [extracellular space] → H+ [cytosol] + ADP [cytosol] + methanesulfonate [cytosol] + Phosphate [cytosol]
   Genes: peg_7009 or peg_919 or peg_7008 or peg_6454 or peg_6453 or peg_6456 or peg_6450 or peg_7011

46. L-methionine R-oxide transport via ABC system (rxn05614)
   L-methionine R-oxide [extracellular space] + H2O [cytosol] + ATP [cytosol] → H+ [cytosol] + L-methionine R-oxide [cytosol] + ADP [cytosol] + Phosphate [cytosol]
   Genes: peg_4501 and peg_4502 and peg_6903

47. magnesium transport in/out via permease (no H+) (rxn05616), EC 1.A.35.-.-
   Mg [extracellular space] → Mg [cytosol]
   Genes: peg_2622

48. L-methionine S-oxide transport via ABC system (rxn05613)
   L-Methionine S-oxide [extracellular space] + H2O [cytosol] + ATP [cytosol] → H+ [cytosol] + L-Methionine S-oxide [cytosol] + ADP [cytosol] + Phosphate [cytosol]
   Genes: peg_4501 and peg_4502 and peg_6903

49. manganese transport in via proton symport (rxn05618), EC 2.A.55.-.-
   H+ [extracellular space] + Mn2+ [extracellular space] → H+ [cytosol] + Mn2+ [cytosol]
   Genes: peg_6117 or peg_8038 or peg_5044

50. maltohexaose transport via ABC system (rxn10174)
   Maltohexaose [extracellular space] + H2O [cytosol] + ATP [cytosol] → H+ [cytosol] + Maltohexaose [cytosol] + ADP [cytosol] + Phosphate [cytosol]
   Genes: peg_1895 or peg_3917 or peg_6355 or peg_6354 or peg_3919 or peg_3920

51. Potassium ABC transporter (rxn10168), EC 3.6.3.10, 3.6.3.12, 7.2.2.d
   K+ [extracellular space] + H2O [cytosol] + ATP [cytosol] → H+ [cytosol] + K+ [cytosol] + ADP [cytosol] + Phosphate [cytosol]
   Genes: peg_6777 and peg_6779 and peg_6778

52. Hypoxanthine ion-coupled transport (rxn05201)
   HYXN [extracellular space] + H+ [extracellular space] ⇌ H+ [cytosol] + HYXN [cytosol]
   Genes: peg_6141

53. allantoin transport in via proton symport (rxn05682)
   (S)(+)-Allantoin_C4H6N4O3 [extracellular space] + H+ [extracellular space] ⇌ H+ [cytosol] + (S)(+)-Allantoin_C4H6N4O3 [cytosol]
   Genes: peg_3347

54. Proton sodium antiport (rxn05209)
   H+ [cytosol] + Na+ [extracellular space] ⇌ Na+ [cytosol] + H+ [extracellular space]
   Genes: peg_2614 or peg_8168 or peg_1306

55. Potassium uptake (rxn05206), EC 1.A.1.-.-
   K+ [extracellular space] ⇌ K+ [cytosol]
   Genes: peg_8169 or peg_6471

56. Biotin ABC transporter (rxn05223)
   BIOT [extracellular space] + H2O [cytosol] + ATP [cytosol] → H+ [cytosol] + ADP [cytosol] + BIOT [cytosol] + Phosphate [cytosol]
   Genes: peg_4297

57. Ammonia transport via diffusion (rxn05466)
   NH3 [extracellular space] ⇌ NH3 [cytosol]
   Genes: peg_607 or peg_608 or peg_613

58. CO2 transport via diffusion (rxn05467)
   CO2 [extracellular space] ⇌ CO2 [cytosol]
   Genes: none (spontaneous)

59. O2 transport via diffusion (rxn05468)
   O2 [extracellular space] ⇌ O2 [cytosol]
   Genes: none (spontaneous)

60. citrate uptake (rxn05211), EC 2.A.1.6.-
   H+ [cytosol] + Citrate [cytosol] → H+ [extracellular space] + Citrate [extracellular space]
   Genes: peg_7963

61. L-Methionine ABC transport (rxn05219), EC 3.6.3.22
   L-Methionine [extracellular space] + H2O [cytosol] + ATP [cytosol] → H+ [cytosol] + ADP [cytosol] + Phosphate [cytosol] + L-Methionine [cytosol]
   Genes: peg_4501 and peg_4502 and peg_6903

62. Urea transport via facilitate diffusion (rxn05667)
   Urea [extracellular space] ⇌ Urea [cytosol]
   Genes: none (spontaneous)

63. succinate transporter in/out via proton symport (rxn05654), EC 2.A.56.-.-
   Succinate [extracellular space] + H+ [extracellular space] ⇌ H+ [cytosol] + Succinate [cytosol]
   Genes: peg_1032 or peg_3840 or peg_4424 or peg_6058 or peg_4298 or peg_6145 or peg_6434 or peg_5140 or peg_6551 or peg_7187 or peg_2170 or peg_7095 or peg_1718 or peg_2827 or peg_2749 or peg_3723

64. sulfoacetate transport via ABC system (rxn05656)
   Sulfoacetate [extracellular space] + H2O [cytosol] + ATP [cytosol] → H+ [cytosol] + ADP [cytosol] + Sulfoacetate [cytosol] + Phosphate [cytosol]
   Genes: peg_7009 or peg_919 or peg_7008 or peg_6454 or peg_6453 or peg_6456 or peg_6450 or peg_7011

65. Thiamine transport in via proton symport (rxn09657)
   Thiamin [extracellular space] + H+ [extracellular space] → H+ [cytosol] + Thiamin [cytosol]
   Genes: peg_3347

66. 2-oxoglutarate transport in via proton symport (rxn05493), EC 2.A.1.6.-
   2-Oxoglutarate [extracellular space] + H+ [extracellular space] ⇌ H+ [cytosol] + 2-Oxoglutarate [cytosol]
   Genes: peg_2904

67. cobalt transport in/out via permease (no H+) (rxn10474)
   Co2+ [extracellular space] → Co2+ [cytosol]
   Genes: peg_2622

68. chlorideion transport out via diffusion (rxn10473)
   Cl- [extracellular space] ⇌ Cl- [cytosol]
   Genes: peg_6169

69. transport of malonate [extraorganism-cytosol](secondary symport) (rxn12432)
   Na+ [extracellular space] + Malonate [extracellular space] ⇌ Na+ [cytosol] + Malonate [cytosol]
   Genes: peg_1278 and peg_1277

70. Gly-Phe ABC transporters (rxn12850), EC 3.A.1.5.-
   H2O [cytosol] + ATP [cytosol] + Gly-Phe [extracellular space] → Gly-Phe [cytosol] + ADP [cytosol] + Phosphate [cytosol]
   Genes: peg_3344 or peg_990 or peg_1037 or peg_1426 or peg_1428

71. Gly-Try ABC transporters (rxn12851), EC 3.A.1.5.-
   Gly-Tyr [extracellular space] + H2O [cytosol] + ATP [cytosol] → Gly-Tyr [cytosol] + ADP [cytosol] + Phosphate [cytosol]
   Genes: peg_3344 or peg_990 or peg_1037 or peg_1426 or peg_1428

72. Gly-Cys ABC transporters (rxn12848), EC 3.A.1.5.-
   Gly-Cys [extracellular space] + H2O [cytosol] + ATP [cytosol] → Gly-Cys [cytosol] + ADP [cytosol] + Phosphate [cytosol]
   Genes: peg_3344 or peg_990 or peg_1037 or peg_1426 or peg_1428

73. Gly-Leu ABC transporters (rxn12849), EC 3.A.1.5.-
   Gly-Leu [extracellular space] + H2O [cytosol] + ATP [cytosol] → Gly-Leu [cytosol] + ADP [cytosol] + Phosphate [cytosol]
   Genes: peg_3344 or peg_990 or peg_1037 or peg_1426 or peg_1428

74. calcium transport via ABC system (rxn10447), EC 3.6.3.-
   Ca2+ [extracellular space] + H2O [cytosol] + ATP [cytosol] → H+ [cytosol] + Ca2+ [cytosol] + ADP [cytosol] + Phosphate [cytosol]
   Genes: GAP

75. Arsenate transporter (rxn05506)
   Arsenate [cytosol] → Arsenate [extracellular space]
   Genes: peg_5272

76. cytochrome-c oxidase (H+/e- = 2) (rxn10043), EC 1.9.3.1
   6 H+ [cytosol] + 0.5 O2 [cytosol] + 2 Cytochrome c2+ [cytosol] ⇌ 2 Cytochrome c3+ [cytosol] + H2O [cytosol] + 4 H+ [extracellular space]
   Genes: peg_1175 and peg_1171 and peg_1170

77. galactarate transport in via proton symport (rxn05565), EC 2.A.3.1.-
   H+ [extracellular space] + D-Mucic acid [extracellular space] ⇌ H+ [cytosol] + D-Mucic acid [cytosol]
   Genes: peg_5869

78. fumarate transport in/out via proton symport (rxn05561), EC 2.A.56.-.-
   Fumarate [extracellular space] + H+ [extracellular space] ⇌ H+ [cytosol] + Fumarate [cytosol]
   Genes: peg_1032 or peg_3840 or peg_4424 or peg_6058 or peg_4298 or peg_6145 or peg_6434 or peg_5140 or peg_6551 or peg_7187 or peg_2170 or peg_7095 or peg_1718 or peg_2827 or peg_2749 or peg_3723

79. ethanesulfonate transport via ABC system (rxn05552)
   ethanesulfonate [extracellular space] + H2O [cytosol] + ATP [cytosol] → H+ [cytosol] + ethanesulfonate [cytosol] + ADP [cytosol] + Phosphate [cytosol]
   Genes: peg_7009 or peg_919 or peg_7008 or peg_6454 or peg_6453 or peg_6456 or peg_6450 or peg_7011

80. PIt6 (rxn05312), EC 2.A.20.-.-
   H+ [cytosol] + Phosphate [cytosol] → Phosphate [extracellular space] + H+ [extracellular space]
   Genes: peg_3022 or peg_4043

81. H2Ot5 (rxn05319)
   H2O [cytosol] → H2O [extracellular space]
   Genes: none (spontaneous)

82. iron (II) transport via ABC system (rxn05555)
   Fe2+ [extracellular space] + H2O [cytosol] + ATP [cytosol] → H+ [cytosol] + Fe2+ [cytosol] + ADP [cytosol] + Phosphate [cytosol]
   Genes: peg_6523

83. hexanesulfonate transport via ABC system (rxn05585)
   hexanesulfonate [extracellular space] + H2O [cytosol] + ATP [cytosol] → H+ [cytosol] + hexanesulfonate [cytosol] + ADP [cytosol] + Phosphate [cytosol]
   Genes: peg_7009 or peg_919 or peg_7008 or peg_6454 or peg_6453 or peg_6456 or peg_6450 or peg_7011

84. glucarate transport in via proton symport (rxn05572), EC 2.A.3.1.-
   D-Glucarate [extracellular space] + H+ [extracellular space] ⇌ H+ [cytosol] + D-Glucarate [cytosol]
   Genes: peg_5869

85. cytosine transport in via proton symport (rxn05527)
   Cytosine [extracellular space] + H+ [extracellular space] ⇌ H+ [cytosol] + Cytosine [cytosol]
   Genes: peg_3347

86. cadmium transport out via ABC system (rxn05516), EC 3.6.3.3, 3.6.3.46, 3.A.3.-.-
   Cd2+ [cytosol] + H2O [cytosol] + ATP [cytosol] → H+ [cytosol] + ADP [cytosol] + Phosphate [cytosol] + Cd2+ [extracellular space]
   Genes: peg_700

87. cadminum transport out via antiport (rxn05517)
   Cd2+ [cytosol] + K+ [extracellular space] + H+ [extracellular space] ⇌ H+ [cytosol] + K+ [cytosol] + Cd2+ [extracellular space]
   Genes: peg_4938 or peg_5050

88. butanesulfonate transport via ABC system (rxn05512)
   butanesulfonate [extracellular space] + H2O [cytosol] + ATP [cytosol] → H+ [cytosol] + ADP [cytosol] + butanesulfonate [cytosol] + Phosphate [cytosol]
   Genes: peg_7009 or peg_919 or peg_7008 or peg_6454 or peg_6453 or peg_6456 or peg_6450 or peg_7011

89. Dipeptide transport via ABC system (ala-gln) (rxn05540), EC 3.6.3.23, 3.A.1.5.-
   H2O [cytosol] + ATP [cytosol] + Ala-Gln [extracellular space] → H+ [cytosol] + ADP [cytosol] + Ala-Gln [cytosol] + Phosphate [cytosol]
   Genes: peg_3344 or peg_990 or peg_1037 or peg_1426 or peg_1428

90. Dipeptide transport via ABC system (ala-glu) (rxn05541), EC 3.A.1.5.-
   ala-L-glu-L [extracellular space] + H2O [cytosol] + ATP [cytosol] → H+ [cytosol] + ADP [cytosol] + ala-L-glu-L [cytosol] + Phosphate [cytosol]
   Genes: peg_3344 or peg_990 or peg_1037 or peg_1426 or peg_1428

91. Dipeptide transport via ABC system (ala-gly) (rxn05542), EC 3.6.3.23, 3.A.1.5.-
   H2O [cytosol] + ATP [cytosol] + L-alanylglycine [extracellular space] → H+ [cytosol] + ADP [cytosol] + L-alanylglycine [cytosol] + Phosphate [cytosol]
   Genes: peg_3344 or peg_990 or peg_1037 or peg_1426 or peg_1428

92. Dipeptide transport via ABC system (ala-his) (rxn05543), EC 3.6.3.23, 3.A.1.5.-
   Ala-His [extracellular space] + H2O [cytosol] + ATP [cytosol] → H+ [cytosol] + ADP [cytosol] + Phosphate [cytosol] + Ala-His [cytosol]
   Genes: peg_3344 or peg_990 or peg_1037 or peg_1426 or peg_1428

93. Dipeptide transport via ABC system (ala-leu) (rxn05544), EC 3.6.3.23, 3.A.1.5.-
   H2O [cytosol] + ATP [cytosol] + Ala-Leu [extracellular space] → H+ [cytosol] + Ala-Leu [cytosol] + ADP [cytosol] + Phosphate [cytosol]
   Genes: peg_3344 or peg_990 or peg_1037 or peg_1426 or peg_1428

94. Dipeptide transport via ABC system (ala-thr) (rxn05545), EC 3.A.1.5.-
   ala-L-Thr-L [extracellular space] + H2O [cytosol] + ATP [cytosol] → H+ [cytosol] + ADP [cytosol] + Phosphate [cytosol] + ala-L-Thr-L [cytosol]
   Genes: peg_3344 or peg_990 or peg_1037 or peg_1426 or peg_1428

95. Dipeptide transport via ABC system (gly-asn) (rxn05546), EC 3.A.1.5.-
   gly-asn-L [extracellular space] + H2O [cytosol] + ATP [cytosol] → H+ [cytosol] + gly-asn-L [cytosol] + ADP [cytosol] + Phosphate [cytosol]
   Genes: peg_3344 or peg_990 or peg_1037 or peg_1426 or peg_1428

96. Dipeptide transport via ABC system (gly-gln) (rxn05547), EC 3.6.3.23, 3.A.1.5.-
   Gly-Gln [extracellular space] + H2O [cytosol] + ATP [cytosol] → H+ [cytosol] + Gly-Gln [cytosol] + ADP [cytosol] + Phosphate [cytosol]
   Genes: peg_3344 or peg_990 or peg_1037 or peg_1426 or peg_1428

97. Dipeptide transport via ABC system (gly-asp) (rxn05537), EC 3.6.3.23
   H2O [cytosol] + ATP [cytosol] + gly-asp-L [extracellular space] → H+ [cytosol] + gly-asp-L [cytosol] + ADP [cytosol] + Phosphate [cytosol]
   Genes: peg_3344 or peg_990 or peg_1037 or peg_1426 or peg_1428

98. Dipeptide transport via ABC system (gly-pro-L) (rxn05538), EC 3.A.1.5.-
   gly-pro-L [extracellular space] + H2O [cytosol] + ATP [cytosol] → H+ [cytosol] + gly-pro-L [cytosol] + ADP [cytosol] + Phosphate [cytosol]
   Genes: peg_3344 or peg_990 or peg_1037 or peg_1426 or peg_1428

99. Dipeptide transport via ABC system (cgly) (rxn05539), EC 3.6.3.23, 3.A.1.5.-
   H2O [cytosol] + ATP [cytosol] + Cys-Gly [extracellular space] → H+ [cytosol] + ADP [cytosol] + Cys-Gly [cytosol] + Phosphate [cytosol]
   Genes: peg_3344 or peg_990 or peg_1037 or peg_1426 or peg_1428

100. Dipeptide transport via ABC system (ala-asp) (rxn05533), EC 3.6.3.23, 3.A.1.5.-
   ala-L-asp-L [extracellular space] + H2O [cytosol] + ATP [cytosol] → H+ [cytosol] + ala-L-asp-L [cytosol] + ADP [cytosol] + Phosphate [cytosol]
   Genes: peg_3344 or peg_990 or peg_1037 or peg_1426 or peg_1428

101. Dipeptide transport via ABC system (gly-glu) (rxn05534)
   gly-glu-L [extracellular space] + H2O [cytosol] + ATP [cytosol] → H+ [cytosol] + gly-glu-L [cytosol] + ADP [cytosol] + Phosphate [cytosol]
   Genes: peg_3344 or peg_990 or peg_1037 or peg_1426 or peg_1428

102. Dipeptide transport via ABC system (gly-met) (rxn05535), EC 3.6.3.23, 3.A.1.5.-
   H2O [cytosol] + ATP [cytosol] + Gly-Met [extracellular space] → H+ [cytosol] + ADP [cytosol] + Phosphate [cytosol] + Gly-Met [cytosol]
   Genes: peg_3344 or peg_990 or peg_1037 or peg_1426 or peg_1428

103. Dipeptide transport via ABC system (met-ala) (rxn05536), EC 3.A.1.5.-
   met-L-ala-L [extracellular space] + H2O [cytosol] + ATP [cytosol] → H+ [cytosol] + ADP [cytosol] + met-L-ala-L [cytosol] + Phosphate [cytosol]
   Genes: peg_3344 or peg_990 or peg_1037 or peg_1426 or peg_1428

104. Zinc-ABC transport (rxn05150), EC 3.A.1.15.-, 7.2.2.s
   H2O [cytosol] + ATP [cytosol] + Zn2+ [extracellular space] → H+ [cytosol] + ADP [cytosol] + Phosphate [cytosol] + Zn2+ [cytosol]
   Genes: peg_7769 and peg_7771 and peg_7770

105. ZN2t4 (rxn05315)
   K+ [extracellular space] + H+ [extracellular space] + Zn2+ [cytosol] ⇌ H+ [cytosol] + K+ [cytosol] + Zn2+ [extracellular space]
   Genes: peg_4938 or peg_5050

106. Copper transport via ABC system (rxn10481)
   Cu2+ [extracellular space] + H2O [cytosol] + ATP [cytosol] → H+ [cytosol] + Cu2+ [cytosol] + ADP [cytosol] + Phosphate [cytosol]
   Genes: peg_2769 or peg_700

107. Copper export via ATPase (rxn05528), EC 3.6.3.-, 3.6.3.4, 3.A.3.-.-
   Cu2+ [cytosol] + H2O [cytosol] + ATP [cytosol] → H+ [cytosol] + Cu2+ [extracellular space] + ADP [cytosol] + Phosphate [cytosol]
   Genes: peg_2769 or peg_700